Alanine, aspartate and glutamate metabolism in Escherichia coli NA114
Subsystem of Path2Models BMID000000142479, a genome-scale metabolic model of Escherichia coli NA114. It holds 32 reactions and 62 genes.
The model assigns no subsystems; reactions are grouped by the KEGG pathway of their KEGG reaction, so a group may be only a fragment of its pathway. Arrows are two-way because the pipeline did not curate directions.

reaction | equation | compartment | EC | gene rule | PMID
MNXR55597_i: 5-phosphoribosylamine:diphosphate phospho-alpha-D-ribosyltransferase (glutamate-amidating) | H2O + L-glutamine zwitterion + 5-phosphoribosyl diphosphate <=> diphosphate(3-) + 5-phosphonato-D-ribosylaminium(1-) + L-glutamate | intracellular | 2.4.2.14 | ECNA114_2402 or MetaCyc_GI9U_2446_MONOMER | -
MNXR33037_i: hydrogen-carbonate:L-glutamine amido-ligase (ADP-forming, carbamate-phosphorylating) | H2O + 2 ATP + L-glutamine zwitterion + bicarbonate <=> 2 H(+) + carbamoyl phosphate(2-) + 2 ADP + L-glutamate + phosphate | intracellular | 6.3.5.5 | ECNA114_0018 or ECNA114_0019 or MetaCyc_GI9U_18_MONOMER or MetaCyc_GI9U_19_MONOMER | -
MNXR856_i: carbamoyl-phosphate:L-aspartate carbamoyltransferase | H(+) + N-carbamoyl-L-aspartate(2-) + phosphate <=> carbamoyl phosphate(2-) + L-aspartate(1-) | intracellular | 2.1.3.2 | ECNA114_4467 or ECNA114_4468 or MetaCyc_GI9U_4581_MONOMER or MetaCyc_GI9U_4582_MONOMER | -
MNXR54990_i: IMP:L-aspartate ligase (GDP-forming) | H(+) + IMP(2-) + L-aspartate(1-) + GTP <=> 2 H(+) + GDP(2-) + N(6)-(1,2-dicarboxylatoethyl)-AMP(4-) + phosphate | intracellular | 6.3.4.4 | ECNA114_4393 or MetaCyc_GI9U_4837_MONOMER or MetaCyc_GI9U_4504_MONOMER | -
MNXR514_i: N6-(1,2-dicarboxyethyl)AMP AMP-lyase (fumarate-forming) | AMP + fumarate(2-) <=> N(6)-(1,2-dicarboxylatoethyl)-AMP(4-) | intracellular | 4.3.2.2 | ECNA114_1189 or MetaCyc_GI9U_1211_MONOMER | -
MNXR844_i: L-aspartate:ammonia ligase (AMP-forming) | H(+) + diphosphate(3-) + AMP + L-asparagine zwitterion <=> NH4(+) + ATP + L-aspartate(1-) | intracellular | 6.3.1.1, 6.3.5.4 | ECNA114_3893 or ECNA114_0603 or ECNA114_1813 or ECNA114_3008 or MetaCyc_GI9U_617_MONOMER or MetaCyc_GI9U_3982_MONOMER | -
MNXR33036_i: L-aspartate:L-glutamine amido-ligase (AMP-forming) | H2O + ATP + L-glutamine zwitterion + L-aspartate(1-) <=> H(+) + diphosphate(3-) + AMP + L-asparagine zwitterion + L-glutamate | intracellular | 6.3.5.4 | ECNA114_0603 or ECNA114_1813 or ECNA114_3008 or ECNA114_3893 or ECNA114_3292 or ECNA114_3293 or MetaCyc_GI9U_617_MONOMER | -
MNXR842_i: L-Asparagine amidohydrolase | NH4(+) + L-aspartate(1-) <=> L-asparagine zwitterion + H2O | intracellular | 3.5.1.1, 3.5.1.38, 3.5.5.4 | ECNA114_1813 or ECNA114_3008 or ECNA114_0603 or ECNA114_3893 or MetaCyc_GI9U_1843_MONOMER or MetaCyc_GI9U_3074_MONOMER | -
MNXR32635_i: L-Alanine:2-oxoglutarate aminotransferase | pyruvate + L-glutamate <=> 2-oxoglutarate + L-alanine zwitterion | intracellular | 2.6.1.2 | ECNA114_2380 | -
MNXR31609_i: L-Glutamate:NADP+ oxidoreductase (transaminating) | H(+) + 2-oxoglutarate + L-glutamine zwitterion + NADPH <=> NADP(+) + 2 L-glutamate | intracellular | 1.4.1.13 | ECNA114_3292 or ECNA114_3293 or ECNA114_1807 or ECNA114_0603 or MetaCyc_GI9U_3362_MONOMER or MetaCyc_GI9U_3363_MONOMER | -
MNXR31608_i: L-glutamate:NAD+ oxidoreductase (transaminating) | H(+) + NADH(2-) + 2-oxoglutarate + L-glutamine zwitterion <=> NAD(+) + 2 L-glutamate | intracellular | 1.4.1.14 | ECNA114_3292 or ECNA114_3293 or ECNA114_1807 or ECNA114_0603 | -
MNXR33333_i: L-Glutamate:NADP+ oxidoreductase (deaminating) | H2O + NADP(+) + L-glutamate <=> H(+) + NH4(+) + 2-oxoglutarate + NADPH | intracellular | 1.4.1.13, 1.4.1.2, 1.4.1.3, 1.4.1.4 | ECNA114_1807 or ECNA114_3292 or ECNA114_3293 or MetaCyc_GI9U_1837_MONOMER or MetaCyc_GI9U_3362_MONOMER or MetaCyc_GI9U_3363_MONOMER | -
MNXR30569_i: 4-aminobutanoate:2-oxoglutarate aminotransferase | 4-oxobutanoate + L-glutamate <=> 4-aminobutanoate + 2-oxoglutarate | intracellular | 2.6.1.19 | ECNA114_2693 or MetaCyc_GI9U_2749_MONOMER | -
MNXR31600_i: L-glutamate 1-carboxy-lyase (4-aminobutanoate-forming) | H(+) + L-glutamate <=> CO(2) + 4-aminobutanoate | intracellular | 4.1.1.15, 4.1.1.19 | ECNA114_3664 or MetaCyc_GI9U_3750_MONOMER | -
MNXR22781_i: 4-aminobutyrate transaminase (pyruvate dependent) | 4-oxobutanoate + L-alanine zwitterion <=> 4-aminobutanoate + pyruvate | intracellular | 2.6.1.-, 2.6.1.96 | ECNA114_2693 | -
MNXR574_i: L-Alanine:glyoxylate aminotransferase | pyruvate + glycine <=> L-alanine zwitterion + glyoxylate | intracellular | 2.6.1.44 | ECNA114_2380 | -
MNXR621_i: L-Alanine:NAD+ oxidoreductase (deaminating) | H2O + L-alanine zwitterion + NAD(+) <=> H(+) + NADH(2-) + NH4(+) + pyruvate | intracellular | 1.4.1.1 | ECNA114_2380 | -
MNXR4909_i: Succinate-semialdehyde:NAD+ oxidoreductase | 2 H(+) + NADH(2-) + succinate(2-) <=> 4-oxobutanoate + H2O + NAD(+) | intracellular | 1.2.1.16, 1.2.1.24 | ECNA114_2692 | -
MNXR32068_i: (S)-1-pyrroline-5-carboxylate:NAD+ oxidoreductase | 2 H2O + (S)-1-pyrroline-5-carboxylate + NAD(+) <=> H(+) + NADH(2-) + L-glutamate | intracellular | 1.5.1.-, 1.5.1.12 | ECNA114_1085 | -
MNXR32767_i: L-Glutamate:ammonia ligase (ADP-forming) | H(+) + L-glutamine zwitterion + ADP + phosphate <=> NH4(+) + ATP + L-glutamate | intracellular | 6.3.1.2 | ECNA114_3970 or ECNA114_0466 or ECNA114_1607 or MetaCyc_GI9U_4071_MONOMER | -
MNXR32746_i: L-Glutamine amidohydrolase | H2O + L-glutamine zwitterion <=> NH4(+) + L-glutamate | intracellular | 1.4.1.13, 1.4.7.1, 3.5.1.2, 3.5.1.38, 4.3.3.6, 6.3.5.4, 6.3.5.5 | ECNA114_0466 or ECNA114_1607 or ECNA114_3970 or MetaCyc_GI9U_18_MONOMER or MetaCyc_GI9U_19_MONOMER or MetaCyc_GI9U_474_MONOMER or MetaCyc_GI9U_617_MONOMER or MetaCyc_GI9U_1632_MONOMER or MetaCyc_GI9U_3362_MONOMER or MetaCyc_GI9U_3363_MONOMER | -
MNXR32829_i: (S)-1-pyrroline-5-carboxylate:NADP+ oxidoreductase | 2 H2O + (S)-1-pyrroline-5-carboxylate + NADP(+) <=> H(+) + NADPH + L-glutamate | intracellular | 1.5.1.12 | ECNA114_1085 or MetaCyc_GI9U_1106_MONOMER | -
MNXR37162_i: L-glutamine:D-fructose-6-phosphate isomerase (deaminating) | L-glutamine zwitterion + beta-D-fructofuranose 6-phosphate(2-) <=> 2-ammonio-2-deoxy-D-glucopyranose 6-phosphate(1-) + L-glutamate | intracellular | 2.6.1.16 | ECNA114_3878 or ECNA114_0607 or ECNA114_1178 or MetaCyc_GI9U_3967_MONOMER | -
MNXR32818_i: L-glutamate:NAD+ oxidoreductase (deaminating) | H2O + NAD(+) + L-glutamate <=> H(+) + NADH(2-) + NH4(+) + 2-oxoglutarate | intracellular | 1.4.1.2, 1.4.1.3, 1.4.1.4 | ECNA114_1807 or ECNA114_3292 or ECNA114_3293 | -
MNXR32641_i: L-Aspartate:2-oxoglutarate aminotransferase | oxaloacetate + L-glutamate <=> 2-oxoglutarate + L-aspartate(1-) | intracellular | 2.6.1.1 | ECNA114_2380 or MetaCyc_GI9U_1034_MONOMER or MetaCyc_GI9U_4700_MONOMER | -
MNXR863_i: L-Aspartic acid:oxygen oxidoreductase (deaminating) | H2O + dioxygen + L-aspartate(1-) <=> NH4(+) + hydrogen peroxide + oxaloacetate | intracellular | 1.4.3.15, 1.4.3.16, 1.4.3.2 | ECNA114_2647 | -
MNXR869_i: L-Aspartate ammonia-lyase | NH4(+) + fumarate(2-) <=> L-aspartate(1-) | intracellular | 3.5.1.38, 4.3.1.1 | ECNA114_4357 or MetaCyc_GI9U_4466_MONOMER | -
MNXR783_i: L-Citrulline:L-aspartate ligase (AMP-forming) | H(+) + diphosphate(3-) + AMP + (N(omega)-L-arginino)succinate(1-) <=> L-citrulline zwitterion + ATP + L-aspartate(1-) | intracellular | 6.3.4.5 | ECNA114_3252 or MetaCyc_GI9U_3321_MONOMER | -
MNXR14595_i: L-alanine:oxaloacetate aminotransferase | pyruvate + L-aspartate(1-) <=> L-alanine zwitterion + oxaloacetate | intracellular | 2.6.1.12 | ECNA114_2380 | -
MNXR6370_i: Carbon-dioxide:ammonia ligase (ADP-forming,carbamate-phosphorylating) | 3 H(+) + carbamoyl phosphate(2-) + 2 ADP + phosphate <=> CO(2) + NH4(+) + H2O + 2 ATP | intracellular | 6.3.4.16 | ECNA114_0313 or ECNA114_0497 or ECNA114_2915 or ECNA114_4129 | -
MNXR4910_i: Succinate-semialdehyde:NADP+ oxidoreductase | 2 H(+) + succinate(2-) + NADPH <=> 4-oxobutanoate + H2O + NADP(+) | intracellular | 1.2.1.16, 1.2.1.79 | ECNA114_2692 or MetaCyc_GI9U_1633_MONOMER or MetaCyc_GI9U_2748_MONOMER | -
MNXR782_i: 2-(Nomega-L-arginino)succinate arginine-lyase (fumarate-forming) | L-argininium(1+) + fumarate(2-) <=> (N(omega)-L-arginino)succinate(1-) | intracellular | 4.3.2.1 | ECNA114_4100 or MetaCyc_GI9U_4202_MONOMER | -

Genes: ECNA114_2402, MetaCyc_GI9U_2446_MONOMER, ECNA114_1189, MetaCyc_GI9U_1211_MONOMER, ECNA114_4393, MetaCyc_GI9U_4837_MONOMER, MetaCyc_GI9U_4504_MONOMER, ECNA114_0018, ECNA114_0019, MetaCyc_GI9U_18_MONOMER, MetaCyc_GI9U_19_MONOMER, ECNA114_4467, ECNA114_4468, MetaCyc_GI9U_4581_MONOMER, MetaCyc_GI9U_4582_MONOMER, ECNA114_3893, ECNA114_0603, ECNA114_1813, ECNA114_3008, MetaCyc_GI9U_617_MONOMER, MetaCyc_GI9U_3982_MONOMER, ECNA114_3292, ECNA114_3293, MetaCyc_GI9U_1843_MONOMER, MetaCyc_GI9U_3074_MONOMER, ECNA114_2647, ECNA114_3252, MetaCyc_GI9U_3321_MONOMER, ECNA114_4357, MetaCyc_GI9U_4466_MONOMER, ECNA114_4100, MetaCyc_GI9U_4202_MONOMER, ECNA114_2380, ECNA114_2692, MetaCyc_GI9U_1633_MONOMER, MetaCyc_GI9U_2748_MONOMER, ECNA114_1807, MetaCyc_GI9U_3362_MONOMER, MetaCyc_GI9U_3363_MONOMER, MetaCyc_GI9U_1837_MONOMER, ECNA114_2693, MetaCyc_GI9U_2749_MONOMER, ECNA114_3664, MetaCyc_GI9U_3750_MONOMER, ECNA114_3970, ECNA114_0466, ECNA114_1607, MetaCyc_GI9U_4071_MONOMER, MetaCyc_GI9U_474_MONOMER, MetaCyc_GI9U_1632_MONOMER, ECNA114_1085, MetaCyc_GI9U_1106_MONOMER, ECNA114_3878, ECNA114_0607, ECNA114_1178, MetaCyc_GI9U_3967_MONOMER, ECNA114_0313, ECNA114_0497, ECNA114_2915, ECNA114_4129, MetaCyc_GI9U_1034_MONOMER, MetaCyc_GI9U_4700_MONOMER